EMBL GEMs Clostridium stercorarium subsp stercorarium DSM 8532: Transport, Outer Membrane
Organism: Clostridium stercorarium subsp stercorarium DSM 8532
8 reactions and 1 gene.
The model file names no subsystems; reactions are grouped by the subsystem or pathway that their identifiers have in BiGG, VMH, KEGG or MetaCyc, so a group may be only a fragment of its pathway.

reaction | equation | compartment | EC | gene rule | PMID
3MBtex: 3-methylbutanoic acid transport via diffusion (extracellular to periplasm) | 3-Methylbutanoic acid [extracellular space] <-> 3-Methylbutanoic acid [periplasm] | several | - | WP_015359906.1 | -
BTOHtex: Butanol transport via diffusion (extracellular to periplasm) | Butanol [extracellular space] <-> Butanol [periplasm] | several | - | WP_015359906.1 | -
GUAtex: Guanine transport via diffusion (extracellular to periplasm) | Guanine [extracellular space] <-> Guanine [periplasm] | several | - | WP_015359906.1 | -
HPAtex: 4-hydroxyphenylacetate transport via diffusion (extracellular to periplasm) | 4-Hydroxyphenylacetate [extracellular space] <-> 4-Hydroxyphenylacetate [periplasm] | several | - | - | -
N2tex: Nitrogen exchange, diffusion (extra-organism to periplasm) | Nitrogen [extracellular space] <-> Nitrogen [periplasm] | several | - | WP_015359906.1 | -
OXFOtex: Oxalate:Formate antiporter (extracellular to periplasm) | Oxalate [extracellular space] <-> Oxalate [periplasm] | several | - | WP_015359906.1 | -
PHEMEtiex: Protoheme transport irreversible out via diffusion (periplasm to extracellular) | Protoheme [periplasm] -> Protoheme [extracellular space] | several | - | - | -
TOLtex: Toluene  outer membrane porin transport | Toluene [extracellular space] <-> Toluene [periplasm] | several | - | WP_015359906.1 | -